Lactobacillus rhamnosus Lc 705 (Tjmoutinho/Lactobacillus): Histidine metabolism
Organism: Lacticaseibacillus rhamnosus Lc 705
15 reactions and 16 genes.
The model file names no subsystems; reactions are grouped by the subsystem or pathway that their identifiers have in BiGG, VMH, KEGG or MetaCyc, so a group may be only a fragment of its pathway.

- 2-Oxoglutarate + L-histidinol-phosphate ⇌ L-Glutamate + imidazole acetol-phosphate in the cytosol. 5-Amino-2-oxopentanoate:2-oxoglutarate aminotransferase (EC 2.6.1.9), encoded by 568704_._3_._peg_._1337 or 568704_._3_._peg_._1347.
- H2O + N-Formyl-L-glutamate ⇌ L-Glutamate + Formate in the cytosol. N-Formyl-L-glutamate amidohydrolase (EC 3.5.1.68), encoded by 568704_._3_._peg_._1452.
- L-Glutamate + Formamide → H2O + N-Formimino-L-glutamate in the cytosol. N-Formimino-L-glutamate formiminohydrolase (EC 3.5.3.8), encoded by 568704_._3_._peg_._1654.
- L-Glutamate + 5-Formiminotetrahydrofolate ⇌ Tetrahydrofolate + N-Formimino-L-glutamate in the cytosol. 5-Formiminotetrahydrofolate:L-glutamate N-formiminotransferase (EC 2.1.2.5), encoded by 568704_._3_._peg_._1523.
- H2O + N-Formyl-L-aspartate ⇌ L-Aspartate + Formate in the cytosol. N-Formyl-L-aspartate amidohydrolase (EC 3.5.1.15, 3.5.1.8), encoded by 568704_._3_._peg_._2548.
- ATP + PRPP → PPi + H+ + Phosphoribosyl-ATP in the cytosol. 1-(5-phospho-D-ribosyl)-ATP:diphosphate phospho-alpha-D-ribosyl-transferase (EC 2.4.2.17), encoded by 568704_._3_._peg_._1346.
- H2O + Phosphoribosyl-ATP → PPi + 2 H+ + Phosphoribosyl-AMP in the cytosol. Phosphoribosyl-ATP pyrophosphohydrolase (EC 3.6.1.31), encoded by (568704_._3_._peg_._1338 or 568704_._3_._peg_._1339) and 568704_._3_._peg_._1339.
- H2O + Phosphoribosyl-AMP ⇌ phosphoribosylformiminoaicar-phosphate in the cytosol. 1-(5-phospho-D-ribosyl)-AMP 1,6-hydrolase (EC 3.5.4.19), encoded by (568704_._3_._peg_._1338 or 568704_._3_._peg_._1339) and 568704_._3_._peg_._1339.
- H+ + phosphoribosylformiminoaicar-phosphate ⇌ phosphoribulosylformimino-AICAR-phosphate in the cytosol. N-(5'-Phospho-D-ribosylformimino)-5-amino-1- (5''-phospho-D-ribosyl)-4-imidazolecarboxamide ketol-isomerase (EC 5.3.1.16), encoded by 568704_._3_._peg_._1341.
- L-Glutamine + phosphoribulosylformimino-AICAR-phosphate → L-Glutamate + 2 H+ + D-erythro-imidazol-glycerol-phosphate + AICAR in the cytosol. Imidazole-glycerol-3-phosphate synthase (EC 2.4.2.-, 4.1.3.-, 4.3.2.10), encoded by 568704_._3_._peg_._1340.
- D-erythro-imidazol-glycerol-phosphate → H2O + imidazole acetol-phosphate in the cytosol. D-erythro-1-(Imidazol-4-yl)glycerol 3-phosphate hydro-lyase (EC 4.2.1.19), encoded by 568704_._3_._peg_._1343 or 568704_._3_._peg_._2737.
- H2O + L-histidinol-phosphate → Phosphate + L-Histidinol in the cytosol. L-Histidinol-phosphate phosphohydrolase (EC 3.1.3.15), encoded by 568704_._3_._peg_._1130.
- NAD + L-Histidinol ⇌ NADH + H+ + L-Histidinal in the cytosol. L-Histidinol:NAD+ oxidoreductase (EC 1.1.1.23), encoded by 568704_._3_._peg_._1344 or 568704_._3_._peg_._1344.
- H2O + NAD + L-Histidinal → NADH + 2 H+ + L-Histidine in the cytosol. L-Histidinal:NAD+ oxidoreductase (EC 1.1.1.23), encoded by 568704_._3_._peg_._1344 or 568704_._3_._peg_._1344.
- H2O + Anserine ⇌ beta-Alanine + 1-Methylhistidine in the cytosol. beta-Alanyl-N(pai)-methyl-L-histidine hydrolase (EC 3.4.13.20, 3.4.13.5), encoded by 568704_._3_._peg_._732.

Genes: 568704_._3_._peg_._1337, 568704_._3_._peg_._1347, 568704_._3_._peg_._1346, 568704_._3_._peg_._1130, 568704_._3_._peg_._1344, 568704_._3_._peg_._1452, 568704_._3_._peg_._1338, 568704_._3_._peg_._1339, 568704_._3_._peg_._732, 568704_._3_._peg_._1341, 568704_._3_._peg_._2548, 568704_._3_._peg_._1340, 568704_._3_._peg_._1654, 568704_._3_._peg_._1343, 568704_._3_._peg_._2737, 568704_._3_._peg_._1523